One subsystem of AGORA 1.03 Succinivibrio dextrinosolvens H5, a genome-scale metabolic model of Succinivibrio dextrinosolvens H5: 126 reactions and 103 genes.

1. Demand for ATP, Cytosolic
   ATP + H2O => ADP + H+ + phosphate  (cytosol)

2. DNA replication
   => DNA replication  (cytosol)
   Genes: g.244674.CDS.1391 and g.244674.CDS.1375 and unknown genes and (g.244674.CDS.90 or g.244674.CDS.990) and g.244674.CDS.712 and unknown genes and (g.244674.CDS.1757 or g.244674.CDS.201) and g.244674.CDS.208 and g.244674.CDS.993 and g.244674.CDS.749 and g.244674.CDS.843 and g.244674.CDS.814 and (g.244674.CDS.1527 or g.244674.CDS.2193) and g.244674.CDS.1307 and g.244674.CDS.386 and unknown genes and g.244674.CDS.560 and (g.244674.CDS.372 or g.244674.CDS.576 or g.244674.CDS.261) and unknown gene and g.244674.CDS.1933

3. Protein biosynthesis
   => Protein biosynthesis  (cytosol)
   Genes: g.244674.CDS.64 and g.244674.CDS.1582 and g.244674.CDS.1863 and g.244674.CDS.1777 and g.244674.CDS.762 and g.244674.CDS.135 and unknown gene and g.244674.CDS.1928 and g.244674.CDS.1683 and g.244674.CDS.444 and g.244674.CDS.1691 and g.244674.CDS.1080 and g.244674.CDS.854 and g.244674.CDS.1604 and g.244674.CDS.883 and g.244674.CDS.964 and g.244674.CDS.855 and g.244674.CDS.490 and g.244674.CDS.541 and g.244674.CDS.1164 and g.244674.CDS.634 and unknown gene and g.244674.CDS.1458 and g.244674.CDS.374 and g.244674.CDS.827 and g.244674.CDS.987 and g.244674.CDS.1518 and g.244674.CDS.825 and g.244674.CDS.523 and g.244674.CDS.130 and g.244674.CDS.493 and g.244674.CDS.1788 and g.244674.CDS.190 and g.244674.CDS.959 and g.244674.CDS.1401 and g.244674.CDS.1903 and g.244674.CDS.258 and g.244674.CDS.471 and g.244674.CDS.833 and g.244674.CDS.1462 and g.244674.CDS.300 and g.244674.CDS.83 and g.244674.CDS.2033 and g.244674.CDS.643 and g.244674.CDS.1095 and g.244674.CDS.998 and g.244674.CDS.46 and g.244674.CDS.1273 and g.244674.CDS.354 and g.244674.CDS.515 and g.244674.CDS.1339 and g.244674.CDS.113 and g.244674.CDS.124 and g.244674.CDS.744 and g.244674.CDS.74 and g.244674.CDS.221 and g.244674.CDS.561 and unknown gene and g.244674.CDS.1953 and g.244674.CDS.2219 and g.244674.CDS.659 and g.244674.CDS.1337 and g.244674.CDS.889 and g.244674.CDS.9 and g.244674.CDS.925 and g.244674.CDS.217 and g.244674.CDS.997 and g.244674.CDS.734 and unknown gene and g.244674.CDS.136 and g.244674.CDS.17 and g.244674.CDS.496 and g.244674.CDS.353 and g.244674.CDS.823 and g.244674.CDS.933 and g.244674.CDS.1882 and g.244674.CDS.798

4. RNA transcription
   => RNA transcription  (cytosol)
   Genes: g.244674.CDS.826 and unknown gene and g.244674.CDS.1295 and (g.244674.CDS.72 or g.244674.CDS.322) and g.244674.CDS.439 and g.244674.CDS.180 and unknown gene and g.244674.CDS.1552 and unknown gene and g.244674.CDS.1649 and unknown gene and g.244674.CDS.1624 and unknown gene

Boundary reactions, cytosol, leaves the system: 5-Methylthio-D-ribose; L-homocysteine.

Boundary reactions, cytosol, both ways: 4,5-dihydroxy-2,3-pentanedione; Produced biomass.

Boundary reactions, extracellular space, both ways: meso-2,6-Diaminoheptanedioate; 4-Aminobenzoate; 4-hydroxybenzoate; L-cysteate(1-); acetate; N-acetyl-D-glucosamine; Adenosine; L-alanine; AMP; L-arabinose; Arbutin; L-asparagine; L-aspartate(1-); butanesulfonate; calcium(2+); Cob(I)alamin; Cadmium; Chloride; carbon dioxide; Co2+; Cu2+; L-cysteine; Cytidine; 2-deoxyadenosine; Deoxycytidine; laurate; Deoxyguanosine; Deoxyinosine; 2-deoxy-D-ribose; Deoxyuridine; ethanesulfonate; Fe2+; Fe3+; Folate; Formate; D-Fructose; Fumarate; D-Galactose; galactitol; D-Glucosamine; glycolaldehyde; D-glucose; D-gluconate; L-glutamine; L-glutamate(1-); Glycine; Glycerol; Guanosine; Oxidized glutathione; Guanine; proton; Water; Hydrogen sulfide; hexanesulfonate; Hg2+; Hypoxanthine; indole-3-acetate; Inosine; Isethionic acid; potassium; (R)-lactate; (S)-lactate; L-lysinium(1+); Maltose; Maltohexaose; maltotriose; D-Mannose; Melibiose; D-Methionine; L-methionine; L-methionine-R-sulfoxide; L-Methionine Sulfoxide; magnesium; Mn2+; D-Mannitol; 3-(n-Morpholino)Propanesulfonic Acid; methanesulfonate; Sodium; Nicotinate; Ammonium; O2; octadecanoate (n-C18:0); Ornithine; Lead; L-phenylalanine; Protoheme; hydrogenphosphate; (R)-Pantothenate; propionate; Diphosphate; L-proline; Putrescine; Pyridoxamine; Pyridoxal; Pyridoxine; D-ribose; Salicin; D-glucitol; L-serine; Siroheme; sulfate; Spermidine; Succinate; Sucrose; sulfoacetate; Taurine; Thiamin; Thymidine; Trehalose; thiosulfate(2-); tetradecanoate (n-C14:0); uracil; Uridine; L-valine; Xanthine; aldehydo-D-xylose; Oat spelt xylan, MW 79200 (DOI: 10.1002/masy.200551405) = 528 xyl_D; Zinc.

Genes: g.244674.CDS.1391, g.244674.CDS.1375, g.244674.CDS.90, g.244674.CDS.990, g.244674.CDS.712, g.244674.CDS.1757, g.244674.CDS.201, g.244674.CDS.208, g.244674.CDS.993, g.244674.CDS.749, g.244674.CDS.843, g.244674.CDS.814, g.244674.CDS.1527, g.244674.CDS.2193, g.244674.CDS.1307, g.244674.CDS.386, g.244674.CDS.560, g.244674.CDS.372, g.244674.CDS.576, g.244674.CDS.261, g.244674.CDS.1933, g.244674.CDS.64, g.244674.CDS.1582, g.244674.CDS.1863, g.244674.CDS.1777, g.244674.CDS.762, g.244674.CDS.135, g.244674.CDS.1928, g.244674.CDS.1683, g.244674.CDS.444, g.244674.CDS.1691, g.244674.CDS.1080, g.244674.CDS.854, g.244674.CDS.1604, g.244674.CDS.883, g.244674.CDS.964, g.244674.CDS.855, g.244674.CDS.490, g.244674.CDS.541, g.244674.CDS.1164, g.244674.CDS.634, g.244674.CDS.1458, g.244674.CDS.374, g.244674.CDS.827, g.244674.CDS.987, g.244674.CDS.1518, g.244674.CDS.825, g.244674.CDS.523, g.244674.CDS.130, g.244674.CDS.493, g.244674.CDS.1788, g.244674.CDS.190, g.244674.CDS.959, g.244674.CDS.1401, g.244674.CDS.1903, g.244674.CDS.258, g.244674.CDS.471, g.244674.CDS.833, g.244674.CDS.1462, g.244674.CDS.300, g.244674.CDS.83, g.244674.CDS.2033, g.244674.CDS.643, g.244674.CDS.1095, g.244674.CDS.998, g.244674.CDS.46, g.244674.CDS.1273, g.244674.CDS.354, g.244674.CDS.515, g.244674.CDS.1339, g.244674.CDS.113, g.244674.CDS.124, g.244674.CDS.744, g.244674.CDS.74, g.244674.CDS.221, g.244674.CDS.561, g.244674.CDS.1953, g.244674.CDS.2219, g.244674.CDS.659, g.244674.CDS.1337, g.244674.CDS.889, g.244674.CDS.9, g.244674.CDS.925, g.244674.CDS.217, g.244674.CDS.997, g.244674.CDS.734, g.244674.CDS.136, g.244674.CDS.17, g.244674.CDS.496, g.244674.CDS.353, g.244674.CDS.823, g.244674.CDS.933, g.244674.CDS.1882, g.244674.CDS.798, g.244674.CDS.826, g.244674.CDS.1295, g.244674.CDS.72, g.244674.CDS.322, g.244674.CDS.439, g.244674.CDS.180, g.244674.CDS.1552, g.244674.CDS.1649, g.244674.CDS.1624

Subsystem: Exchange/demand reaction